Path2Models BMID000000141590: Fatty acid elongation
Organism: Bacillus anthracis str. 'Ames Ancestor'
19 reactions and 10 genes.
The model assigns no subsystems; reactions are grouped by the KEGG pathway of their KEGG reaction, so a group may be only a fragment of its pathway. Arrows are two-way because the pipeline did not curate directions.

- CoA + 3-oxohexanoyl-CoA <-> acetyl-CoA(4-) + butanoyl-CoA in the intracellular. butanoyl-CoA:acetyl-CoA C-butanoyltransferase (EC 2.3.1.155, 2.3.1.16, 2.3.1.9), encoded by GBAA_RS17930 [GBAA_3687] or GBAA_RS20590 [GBAA_4240] or GBAA_RS27225 [GBAA_5589] or GBAA_RS25615 [GBAA_5248].
- CoA + 3-oxooctanoyl-CoA <-> acetyl-CoA(4-) + hexanoyl-CoA in the intracellular. Hexanoyl-CoA:acetyl-CoA C-acyltransferase (EC 2.3.1.155, 2.3.1.16, 2.3.1.9), encoded by GBAA_RS25615 [GBAA_5248].
- CoA + 3-oxodecanoyl-CoA <-> acetyl-CoA(4-) + octanoyl-CoA(4-) in the intracellular. Octanoyl-CoA:acetyl-CoA C-acyltransferase (EC 2.3.1.155, 2.3.1.16, 2.3.1.9), encoded by GBAA_RS25615 [GBAA_5248].
- CoA + 3-oxolauroyl-CoA <-> acetyl-CoA(4-) + decanoyl-CoA in the intracellular. Decanoyl-CoA:acetyl-CoA C-acyltransferase (EC 2.3.1.155, 2.3.1.16, 2.3.1.9), encoded by GBAA_RS25615 [GBAA_5248].
- CoA + 3-oxotetradecanoyl-CoA <-> acetyl-CoA(4-) + lauroyl-CoA(4-) in the intracellular. Lauroyl-CoA:acetyl-CoA C-acyltransferase (EC 2.3.1.155, 2.3.1.16, 2.3.1.9), encoded by GBAA_RS25615 [GBAA_5248].
- CoA + 3-oxopalmitoyl-CoA(4-) <-> acetyl-CoA(4-) + myristoyl-CoA(4-) in the intracellular. myristoyl-CoA:acetylCoA C-myristoyltransferase (EC 2.3.1.155, 2.3.1.16, 2.3.1.9), encoded by GBAA_RS25615 [GBAA_5248].
- H(+) + NADH(2-) + 3-oxohexanoyl-CoA <-> (S)-3-hydroxyhexanoyl-CoA + NAD(+) in the intracellular. (S)-hydroxyhexanoyl-CoA:NAD+ oxidoreductase (EC 1.1.1.211, 1.1.1.35), encoded by GBAA_RS25620 [GBAA_5249].
- H2O + trans-hex-2-enoyl-CoA <-> (S)-3-hydroxyhexanoyl-CoA in the intracellular. (S)-Hydroxyhexanoyl-CoA hydro-lyase (EC 4.2.1.-, 4.2.1.17, 4.2.1.74), encoded by GBAA_RS23135 [GBAA_4761].
- H(+) + NADH(2-) + 3-oxooctanoyl-CoA <-> (S)-3-hydroxyoctanoyl-CoA + NAD(+) in the intracellular. (S)-hydroxyoctanoyl-CoA:NAD+ oxidoreductase (EC 1.1.1.211, 1.1.1.35), encoded by GBAA_RS25620 [GBAA_5249].
- H2O + trans-oct-2-enoyl-CoA <-> (S)-3-hydroxyoctanoyl-CoA in the intracellular. (S)-Hydroxyoctanoyl-CoA hydro-lyase (EC 4.2.1.17, 4.2.1.74), encoded by GBAA_RS23135 [GBAA_4761].
- H(+) + NADH(2-) + 3-oxodecanoyl-CoA <-> (S)-3-hydroxydecanoyl-CoA + NAD(+) in the intracellular. (S)-hydroxydecanoyl-CoA:NAD+ oxidoreductase (EC 1.1.1.211, 1.1.1.35), encoded by GBAA_RS25620 [GBAA_5249].
- H2O + trans-dec-2-enoyl-CoA <-> (S)-3-hydroxydecanoyl-CoA in the intracellular. (S)-Hydroxydecanoyl-CoA hydro-lyase (EC 4.2.1.17, 4.2.1.74), encoded by GBAA_RS23135 [GBAA_4761].
- H(+) + NADH(2-) + 3-oxolauroyl-CoA <-> (S)-3-hydroxylauroyl-CoA + NAD(+) in the intracellular. (S)-3-hydroxydodecanoyl-CoA:NAD+ oxidoreductase (EC 1.1.1.211, 1.1.1.35), encoded by GBAA_RS25620 [GBAA_5249].
- H2O + trans-dodec-2-enoyl-CoA(4-) <-> (S)-3-hydroxylauroyl-CoA in the intracellular. (S)-3-Hydroxydodecanoyl-CoA hydro-lyase (EC 4.2.1.17, 4.2.1.74), encoded by GBAA_RS23135 [GBAA_4761].
- H(+) + NADH(2-) + 3-oxotetradecanoyl-CoA <-> (S)-3-hydroxytetradecanoyl-CoA + NAD(+) in the intracellular. (S)-3-Hydroxytetradecanoyl-CoA:NAD+ oxidoreductase (EC 1.1.1.211, 1.1.1.35), encoded by GBAA_RS25620 [GBAA_5249].
- H2O + trans-tetradec-2-enoyl-CoA <-> (S)-3-hydroxytetradecanoyl-CoA in the intracellular. (S)-3-Hydroxytetradecanoyl-CoA hydro-lyase (EC 4.2.1.17, 4.2.1.74), encoded by GBAA_RS23135 [GBAA_4761].
- H(+) + NADH(2-) + 3-oxopalmitoyl-CoA(4-) <-> NAD(+) + (S)-3-hydroxypalmitoyl-CoA in the intracellular. (S)-3-Hydroxyhexadecanoyl-CoA:NAD+ oxidoreductase (EC 1.1.1.211, 1.1.1.35), encoded by GBAA_RS25620 [GBAA_5249].
- H2O + (E)-hexadec-2-enoyl-CoA <-> (S)-3-hydroxypalmitoyl-CoA in the intracellular. (S)-3-Hydroxyhexadecanoyl-CoA hydro-lyase (EC 4.2.1.17, 4.2.1.74), encoded by GBAA_RS23135 [GBAA_4761].
- H2O + palmitoyl-CoA <-> H(+) + palmitate + CoA in the intracellular. Palmitoyl-CoA hydrolase (EC 3.1.2.2, 3.1.2.22), encoded by GBAA_RS04730 [GBAA_0876] or GBAA_RS05705 [GBAA_1091] or GBAA_RS17935 [GBAA_3688] or GBAA_RS23145 [GBAA_4763].